Lipopolysaccharide biosynthesis in Escherichia coli H397
Subsystem of AGORA2 Escherichia coli H397, a genome-scale metabolic model of Escherichia coli H397, version 2.01. It holds 31 reactions and 34 genes.

- phosphate + Sucrose ⇌ D-Fructose + D-Glucose 1-phosphate in the cytosol. Glucosyltransferase IV, reversible (EC 2.4.1.-), encoded by WP_001351258.1.
- D-Arabinose 5-phosphate + H2O + Phosphoenolpyruvate ⇌ 3-Deoxy-D-manno-octulosonate 8-phosphate + phosphate in the cytosol. 3-deoxy-D-manno-octulosonic-acid 8-phosphate synthease, reversible (EC 2.5.1.55), encoded by ESPG_RS12825.
- H2O + 3-Deoxy-D-manno-octulosonate 8-phosphate → 3-Deoxy-D-manno-2-octulosonate + phosphate in the cytosol. 3-deoxy-manno-octulosonate-8-phosphatase (EC 3.1.3.45), encoded by ESPG_RS05520.
- CTP + 3-Deoxy-D-manno-2-octulosonate → CMP-3-deoxy-D-manno-octulosonate + Diphosphate in the cytosol. 3-deoxy-manno-octulosonate cytidylyltransferase (EC 2.7.7.38), encoded by (WP_000011611.1 or WP_000030755.1 or ESPG_RS06760 or ESPG_RS14415) or (ESPG_RS18265 or WP_000922441.1 or ESPG_RS12360).
- CMP-3-deoxy-D-manno-octulosonate + KDO-lipid IV(A) ⇌ CMP + H+ + KDO(2)-lipid IV(A) in the cytosol. 3-deoxy-D-manno-octulosonic acid transferase (EC 2.4.99.13), no gene assigned.
- Dodecanoyl-ACP (n-C12:0ACP) + KDO(2)-lipid IV(A) → acyl carrier protein + KDO(2)-lipid IV(A) with laurate in the cytosol. Endotoxin Synthesis (lauroyl transferase) (EC 2.3.1.-), encoded by ESPG_RS23610 or ESPG_RS20175 or ESPG_RS13855 or WP_001295958.1.
- KDO(2)-lipid IV(A) with laurate + Myristoyl-ACP (n-C14:0ACP) → acyl carrier protein + KDO(2)-lipid (A) in the cytosol. Endotoxin Synthesis (myristoyl transferase) (EC 2.3.1.-), encoded by WP_001296141.1.
- ADP-L-glycero-D-manno-heptose + KDO(2)-lipid (A) → ADP + H+ + heptosyl-kdo2-lipidA in the cytosol. heptosyltransferase I (LPS core synthesis) (EC 2.4.1.-), encoded by ESPG_RS03415.
- ADP-L-glycero-D-manno-heptose + heptosyl-kdo2-lipidA → ADP + H+ + heptosyl-heptosyl-kdo2-lipidA in the cytosol. heptosyltransferase II (LPS core synthesis) (EC 2.4.1.-), encoded by ESPG_RS03420.
- ATP + heptosyl-heptosyl-kdo2-lipidA → ADP + H+ + phospho-heptosyl-heptosyl-kdo2-lipidA in the cytosol. LPS heptose kinase I (LPS core synthesis) (EC 2.7.1.166), encoded by ESPG_RS03380.
- ADP-L-glycero-D-manno-heptose + phospho-heptosyl-heptosyl-kdo2-lipidA → ADP + H+ + heptosyl-phospho-heptosyl-heptosyl-kdo2-lipidA in the cytosol. heptosyltransferase III (LPS core synthesis) (EC 2.4.1.-), encoded by ESPG_RS03370.
- ATP + heptosyl-phospho-heptosyl-heptosyl-kdo2-lipidA → ADP + H+ + phospho-heptosyl-phospho-heptosyl-heptosyl-kdo2-lipidA in the cytosol. LPS heptose kinase II (LPS core synthesis) (EC 2.7.1.167), encoded by ESPG_RS03395.
- CMP-3-deoxy-D-manno-octulosonate + phospho-heptosyl-phospho-heptosyl-heptosyl-kdo2-lipidA → CMP + H+ + kdo-phospho-heptosyl-phospho-heptosyl-heptosyl-kdo2-lipidA in the cytosol. 3-deoxy-D-manno-octulosonic acid transferase III (LPS core biosynthesis) (EC 2.4.99.12), no gene assigned.
- dTDP-L-rhamnose + kdo-phospho-heptosyl-phospho-heptosyl-heptosyl-kdo2-lipidA → dTDP + H+ + inner core oligosaccharide lipid A (E coli) in the cytosol. rhamnosyltransferase I (LPS core biosynthesis) (EC 2.4.1.-), no gene assigned.
- inner core oligosaccharide lipid A (E coli) + UDPglucose → glucosyl-inner core oligosaccharide lipid A + H+ + UDP in the cytosol. glucosyltransferase I (LPS core synthesis) (EC 2.4.1.-), encoded by ESPG_RS03375.
- glucosyl-inner core oligosaccharide lipid A + UDPglucose → galactosyl-glucosyl-inner core oligosaccharide lipid A + H+ + UDP in the cytosol. galactosyltransferase I (LPS core synthesis) (EC 2.4.1.-), no gene assigned.
- galactosyl-glucosyl-inner core oligosaccharide lipid A + UDPglucose → glucosyl-galactosyl-glucosyl-inner core oligosaccharide lipid A + H+ + UDP in the cytosol. glucosyltransferase II (LPS core synthesis) (EC 2.4.1.-), no gene assigned.
- glucosyl-galactosyl-glucosyl-inner core oligosaccharide lipid A + UDPglucose → glucosyl-glucosyl-galactosyl-glucosyl-inner core oligosaccharide lipid A + H+ + UDP in the cytosol. glucosyltransferase III (LPS core synthesis) (EC 2.4.1.-), encoded by ESPG_RS03400.
- ADP-L-glycero-D-manno-heptose + glucosyl-glucosyl-galactosyl-glucosyl-inner core oligosaccharide lipid A → ADP + core oligosaccharide lipid A + H+ in the cytosol. heptosyltransferase IV (LPS core synthesis) (EC 2.4.1.56), no gene assigned.
- CMP-3-deoxy-D-manno-octulosonate + 2,3,23-Tetrakis(beta-hydroxymyristoyl)-D-glucosaminyl-1,6-beta-D-glucosamine 1,4-bisphosphate → CMP + H+ + KDO-lipid IV(A) in the cytosol. 3-deoxy-D-manno-octulosonic acid transferase (EC 2.4.99.12), no gene assigned.
- Sedoheptulose 7-phosphate ⇌ D-Glycero-D-manno-heptose 7-phosphate in the cytosol. sedoheptulose 7-phosphate isomerase (reversible) (EC 5.3.1.-), no gene assigned.
- ATP + D-Glycero-D-manno-heptose 7-phosphate → ADP + D-Glycero-D-manno-heptose 1,7-bisphosphate + H+ in the cytosol. D-glycero-D-manno-heptose 7-phosphate kinase (EC 2.7.1.167, 2.7.7.70), no gene assigned.
- D-Glycero-D-manno-heptose 1,7-bisphosphate + H2O → D-Glycero-D-manno-heptose 1-phosphate + phosphate in the cytosol. D-glycero-D-manno-heptose 1,7-bisphosphate phosphatase (EC 3.1.3.82, 3.1.3.83), encoded by ESPG_RS12485 or WP_001298457.1.
- ATP + D-Glycero-D-manno-heptose 1-phosphate + H+ → ADP-D-glycero-D-manno-heptose + Diphosphate in the cytosol. D-glycero-D-manno-hepose 1-phosphate adenyltransferase (EC 2.7.1.167, 2.7.7.70), no gene assigned.
- ADP-D-glycero-D-manno-heptose → ADP-L-glycero-D-manno-heptose in the cytosol. ADP-D-glycero-D-manno-heptose epimerase (EC 5.1.3.20), encoded by ESPG_RS03425.
- dTDP-4-dehydro-6-deoxy-L-mannose(2-) + H+ + NADPH ⇌ dTDP-L-rhamnose + NADP+ in the cytosol. dTDP-4-dehydrorhamnose reductase, reversible (EC 1.1.1.133), encoded by ESPG_RS21460 or ESPG_RS21460.
- H2O + UDP-3-O-(3-hydroxytetradecanoyl)-N-acetylglucosamine → Acetate + UDP-3-O-(3-hydroxytetradecanoyl)-D-glucosamine in the cytosol. UDP-3-O-acetylglucosamine deacetylase (EC 3.5.1.108), encoded by WP_000595482.1 or ESPG_RS11880.
- (R)-3-Hydroxytetradecanoyl-[acyl-carrier protein] + UDP-3-O-(3-hydroxytetradecanoyl)-D-glucosamine → acyl carrier protein + H+ + UDP-2,3-bis(3-hydroxytetradecanoyl)glucosamine in the cytosol. UDP-3-O-(3-hydroxymyristoyl)glucosamine acyltransferase (EC 2.3.1.191), encoded by ESPG_RS12380.
- 2,3-Bis(3-hydroxytetradecanoyl)-beta-D-glucosaminyl 1-phosphate + UDP-2,3-bis(3-hydroxytetradecanoyl)glucosamine → H+ + Lipid A Disaccharide + UDP in the cytosol. Lipid A disaccaride synthase (EC 2.4.1.182), encoded by ESPG_RS12395 or WP_000139678.1.
- ATP + Lipid A Disaccharide → ADP + H+ + 2,3,23-Tetrakis(beta-hydroxymyristoyl)-D-glucosaminyl-1,6-beta-D-glucosamine 1,4-bisphosphate in the cytosol. Tetraacyldisaccharide 4kinase (EC 2.7.1.130), encoded by ESPG_RS14430 or WP_000570549.1.
- H2O + UDP-2,3-bis(3-hydroxytetradecanoyl)glucosamine → 2 H+ + 2,3-Bis(3-hydroxytetradecanoyl)-beta-D-glucosaminyl 1-phosphate + UMP in the cytosol. UDP-sugar hydrolase (EC 3.6.1.45), encoded by ESPG_RS16185.